Microbial metabolism in diverse environments - Mucilaginibacter sabulilitoris (part 1 of 2)
KEGG pathway msab01120
Organism: Mucilaginibacter sabulilitoris (Prokaryotes > Bacteria > Bacteroidota > Mucilaginibacter)
Genes are placed on KEGG's reference pathway by orthology. The organism may not use every step.
Class: Pathway map

## Pentose phosphate pathway (Pentose phosphate cycle) (module M00004, complete in this genome)
1) beta-D-Glucose 6-phosphate <=> D-Glucono-1,5-lactone 6-phosphate. beta-D-Glucose 6-phosphate + NADP+ <=> D-Glucono-1,5-lactone 6-phosphate + NADPH + H+ (R02736, EC 1.1.1.363, 1.1.1.49). Catalysed by glucose-6-phosphate 1-dehydrogenase: zwf (SNE25_05245). Alternatively: beta-D-Glucose 6-phosphate + NAD+ <=> D-Glucono-1,5-lactone 6-phosphate + NADH + H+ (R10907, EC 1.1.1.363). Catalysed by glucose-6-phosphate 1-dehydrogenase: zwf.
2) D-Glucono-1,5-lactone 6-phosphate <=> 6-Phospho-D-gluconate. D-Glucono-1,5-lactone 6-phosphate + H2O <=> 6-Phospho-D-gluconate (R02035, EC 3.1.1.31). Catalysed by 6-phosphogluconolactonase: pgl (SNE25_05250); 6-phosphogluconolactonase: SNE25_00760.
3) 6-Phospho-D-gluconate <=> D-Ribulose 5-phosphate. 6-Phospho-D-gluconate + NADP+ <=> D-Ribulose 5-phosphate + CO2 + NADPH + H+ (R01528, EC 1.1.1.44). Catalysed by 6-phosphogluconate dehydrogenase: gndA (SNE25_05240). Alternatively: 6-Phospho-D-gluconate + NAD+ <=> D-Ribulose 5-phosphate + CO2 + NADH + H+ (R10221, EC 1.1.1.343). Catalysed by 6-phosphogluconate dehydrogenase: gndA.
4) D-Ribulose 5-phosphate <=> D-Xylulose 5-phosphate (R01529, EC 5.1.3.1). Catalysed by ribulose-phosphate 3-epimerase: rpe (SNE25_16670).
5) From the product of step 3: D-Ribulose 5-phosphate <=> D-Ribose 5-phosphate. D-Ribose 5-phosphate <=> D-Ribulose 5-phosphate (R01056, EC 5.3.1.6). Catalysed by ribose 5-phosphate isomerase A: rpiA (SNE25_05225), rpiA (SNE25_26740); ribose 5-phosphate isomerase B: rpiB (SNE25_03720).
6) D-Ribose 5-phosphate + D-Xylulose 5-phosphate <=> Sedoheptulose 7-phosphate + D-Glyceraldehyde 3-phosphate. Sedoheptulose 7-phosphate + D-Glyceraldehyde 3-phosphate <=> D-Ribose 5-phosphate + D-Xylulose 5-phosphate (R01641, EC 2.2.1.1). Catalysed by transketolase: SNE25_00900, SNE25_00905, tkt (SNE25_05220), SNE25_10190, SNE25_10195, SNE25_14490, SNE25_14495.
7) Sedoheptulose 7-phosphate + D-Glyceraldehyde 3-phosphate <=> D-Erythrose 4-phosphate + D-Fructose 6-phosphate (R08575, EC 2.2.1.2). Catalysed by transaldolase: tal (SNE25_05230), tal (SNE25_15490).
8) D-Erythrose 4-phosphate + D-Xylulose 5-phosphate <=> D-Fructose 6-phosphate + D-Glyceraldehyde 3-phosphate. D-Fructose 6-phosphate + D-Glyceraldehyde 3-phosphate <=> D-Erythrose 4-phosphate + D-Xylulose 5-phosphate (R01067, EC 2.2.1.1). Catalysed by transketolase: SNE25_00900, SNE25_00905, tkt, SNE25_10190, SNE25_10195, SNE25_14490, SNE25_14495.
9) D-Fructose 6-phosphate <=> alpha-D-Glucose 6-phosphate. alpha-D-Glucose 6-phosphate <=> D-Fructose 6-phosphate (R13199, EC 5.3.1.9). Catalysed by glucose-6-phosphate isomerase: pgi (SNE25_06115).
10) alpha-D-Glucose 6-phosphate <=> beta-D-Glucose 6-phosphate (R02739, EC 5.3.1.9). Catalysed by glucose-6-phosphate isomerase: pgi.

## Galacturonate degradation, bacteria, galacturonate => pyruvate + glyceraldehyde-3P (module M00631, complete in this genome)
1) D-Galacturonate <=> D-Tagaturonate (R01983, EC 5.3.1.12). Catalysed by glucuronate isomerase: uxaC (SNE25_21815).
2) D-Tagaturonate <=> D-Altronate. D-Altronate + NAD+ <=> D-Tagaturonate + NADH + H+ (R02555, EC 1.1.1.58). Catalysed by tagaturonate reductase: SNE25_24025.
3) D-Altronate <=> 2-Dehydro-3-deoxy-D-gluconate. D-Altronate <=> 2-Dehydro-3-deoxy-D-gluconate + H2O (R01540, EC 4.2.1.7). Catalysed by altronate hydrolase: SNE25_11055, SNE25_24020.
4) 2-Dehydro-3-deoxy-D-gluconate <=> 2-Dehydro-3-deoxy-6-phospho-D-gluconate. ATP + 2-Dehydro-3-deoxy-D-gluconate <=> ADP + 2-Dehydro-3-deoxy-6-phospho-D-gluconate (R01541, EC 2.7.1.45). Catalysed by 2-dehydro-3-deoxygluconokinase: SNE25_21810, SNE25_23100.
5) 2-Dehydro-3-deoxy-6-phospho-D-gluconate <=> Pyruvate + D-Glyceraldehyde 3-phosphate. 2-Dehydro-3-deoxy-6-phospho-D-gluconate <=> D-Glyceraldehyde 3-phosphate + Pyruvate (R05605, EC 4.1.2.14). Catalysed by 2-dehydro-3-deoxyphosphogluconate aldolase / (4S)-4-hydroxy-2-oxoglutarate aldolase: SNE25_02400, SNE25_21805, SNE25_23095.

## Assimilatory sulfate reduction, sulfate => H2S (module M00176, complete in this genome)
1) Sulfate <=> Adenylyl sulfate. ATP + Sulfate <=> Diphosphate + Adenylyl sulfate (R00529, EC 2.7.7.4). Catalysed by sulfate adenylyltransferase subunit 1: cysN (SNE25_09875); sulfate adenylyltransferase subunit 2: cysD (SNE25_09880).
2) Adenylyl sulfate <=> 3'-Phosphoadenylyl sulfate. ATP + Adenylyl sulfate <=> ADP + 3'-Phosphoadenylyl sulfate (R00509, EC 2.7.1.25). Catalysed by adenylylsulfate kinase: cysC (SNE25_11155), cysC (SNE25_27505).
3) 3'-Phosphoadenylyl sulfate <=> Sulfite. Thioredoxin + 3'-Phosphoadenylyl sulfate <=> Thioredoxin disulfide + Sulfite + Adenosine 3',5'-bisphosphate (R02021, EC 1.8.4.8). Catalysed by phosphoadenosine phosphosulfate reductase: SNE25_17480.
4) Sulfite <=> Hydrogen sulfide. Hydrogen sulfide + 6 Oxidized ferredoxin + 3 H2O <=> Sulfite + 6 Reduced ferredoxin + 6 H+ (R00859, EC 1.8.7.1). Catalysed by sulfite reductase (ferredoxin): SNE25_17490.

## Reductive pentose phosphate cycle (Calvin cycle) (module M00165, partly present)
1) CO2 + D-Ribulose 1,5-bisphosphate <=> 3-Phospho-D-glycerate. Reaction R00024. No gene is listed for this step.
2) 3-Phospho-D-glycerate <=> 3-Phospho-D-glyceroyl phosphate. ATP + 3-Phospho-D-glycerate <=> ADP + 3-Phospho-D-glyceroyl phosphate (R01512, EC 2.7.2.3). Catalysed by phosphoglycerate kinase: SNE25_07830.
3) 3-Phospho-D-glyceroyl phosphate <=> D-Glyceraldehyde 3-phosphate. D-Glyceraldehyde 3-phosphate + Orthophosphate + NAD+ <=> 3-Phospho-D-glyceroyl phosphate + NADH + H+ (R01061, EC 1.2.1.12). Catalysed by glyceraldehyde 3-phosphate dehydrogenase (phosphorylating): SNE25_04025, gap (SNE25_07815), gap (SNE25_20715), gap (SNE25_27095), gap (SNE25_30475).
4) D-Glyceraldehyde 3-phosphate <=> Glycerone phosphate (R01015, EC 5.3.1.1). Catalysed by triosephosphate isomerase (TIM): tpiA (SNE25_22935).
5) D-Glyceraldehyde 3-phosphate + Glycerone phosphate <=> D-Fructose 1,6-bisphosphate. D-Fructose 1,6-bisphosphate <=> Glycerone phosphate + D-Glyceraldehyde 3-phosphate (R01068, EC 4.1.2.13). Catalysed by fructose-bisphosphate aldolase, class I: SNE25_15495; fructose-bisphosphate aldolase, class II: fbaA (SNE25_17900).
6) D-Fructose 1,6-bisphosphate <=> D-Fructose 6-phosphate. D-Fructose 1,6-bisphosphate + H2O <=> D-Fructose 6-phosphate + Orthophosphate (R00762, EC 3.1.3.11). Catalysed by fructose-1,6-bisphosphatase I: fbp (SNE25_22620).
7) D-Fructose 6-phosphate + D-Glyceraldehyde 3-phosphate <=> D-Erythrose 4-phosphate + D-Xylulose 5-phosphate. Reaction R01067 (SNE25_00900, SNE25_00905, tkt, SNE25_10190, SNE25_10195, SNE25_14490, SNE25_14495), as in step 8 of module M00004.
8) D-Erythrose 4-phosphate + Glycerone phosphate <=> Sedoheptulose 1,7-bisphosphate. Sedoheptulose 1,7-bisphosphate <=> Glycerone phosphate + D-Erythrose 4-phosphate (R01829, EC 4.1.2.13). Catalysed by fructose-bisphosphate aldolase, class I: SNE25_15495; fructose-bisphosphate aldolase, class II: fbaA.
9) From the product of step 7: D-Erythrose 4-phosphate + D-Fructose 6-phosphate <=> Sedoheptulose 7-phosphate + D-Glyceraldehyde 3-phosphate. Reaction R08575 (tal), as in step 7 of module M00004.
10) From the product of step 8: Sedoheptulose 1,7-bisphosphate <=> Sedoheptulose 7-phosphate. Reaction R01845. No gene is listed for this step.
11) Sedoheptulose 7-phosphate + D-Glyceraldehyde 3-phosphate <=> D-Ribose 5-phosphate + D-Xylulose 5-phosphate. Reaction R01641 (SNE25_00900, SNE25_00905, tkt, SNE25_10190, SNE25_10195, SNE25_14490, SNE25_14495), as in step 6 of module M00004.
12) D-Ribose 5-phosphate <=> D-Ribulose 5-phosphate. Reaction R01056 (rpiA, rpiB), as in step 5 of module M00004.
13) From the product of step 11: D-Xylulose 5-phosphate <=> D-Ribulose 5-phosphate. Reaction R01529 (rpe), as in step 4 of module M00004.
14) D-Ribulose 5-phosphate <=> D-Ribulose 1,5-bisphosphate. Reaction R01523. No gene is listed for this step.

## Assimilatory nitrate reduction, nitrate => ammonia (module M00531, partly present)
1) Nitrate <=> Nitrite. Nitrite + H2O + 2 Oxidized ferredoxin <=> Nitrate + 2 Reduced ferredoxin (R00791, EC 1.7.7.2). Catalysed by ferredoxin-nitrate reductase: SNE25_28375. Alternatively: Nitrite + Acceptor + H2O <=> Nitrate + Reduced acceptor (R00798, EC 1.7.99.-). Catalysed by assimilatory nitrate reductase catalytic subunit: SNE25_27985.
2) Nitrite <=> Ammonia. Ammonia + 3 NAD+ + 2 H2O <=> Nitrite + 3 NADH + 3 H+ (R00787, EC 1.7.1.15). Catalysed by nitrite reductase (NADH) large subunit: nirB (SNE25_28350); nitrite reductase (NADH) small subunit: nirD (SNE25_28355).

## C4-dicarboxylic acid cycle, phosphoenolpyruvate carboxykinase type (module M00170, partly present)
1) Phosphoenolpyruvate <=> Oxaloacetate. Orthophosphate + Oxaloacetate <=> H2O + Phosphoenolpyruvate + CO2 (R00345, EC 4.1.1.31). Catalysed by phosphoenolpyruvate carboxylase: SNE25_14060.
2) Oxaloacetate <=> L-Aspartate. Reaction R00355. No gene is listed for this step.
3) L-Aspartate <=> Oxaloacetate. Reaction R00355. No gene is listed for this step.
4) Oxaloacetate <=> Phosphoenolpyruvate. ATP + Oxaloacetate <=> ADP + Phosphoenolpyruvate + CO2 (R00341, EC 4.1.1.49). Catalysed by phosphoenolpyruvate carboxykinase (ATP): pckA (SNE25_22625).

## Further reactions
* Acetyl-CoA <=> Malonyl-CoA. ATP + Acetyl-CoA + HCO3- <=> ADP + Orthophosphate + Malonyl-CoA (R00742, EC 6.4.1.2). Catalysed by acetyl-CoA carboxylase, biotin carboxylase subunit: accC (SNE25_03730), accC (SNE25_13965); acetyl-CoA carboxylase carboxyl transferase subunit alpha: SNE25_07500; acetyl-CoA carboxylase carboxyl transferase subunit beta: accD (SNE25_17895); acetyl-CoA carboxylase biotin carboxyl carrier protein: accB (SNE25_03735).
* Propanoyl-CoA <=> (S)-Methylmalonyl-CoA. ATP + Propanoyl-CoA + HCO3- <=> ADP + Orthophosphate + (S)-Methylmalonyl-CoA (R01859, EC 6.4.1.3). Catalysed by propionyl-CoA carboxylase beta subunit: SNE25_28645.
* (S)-Methylmalonyl-CoA <=> (R)-Methylmalonyl-CoA. (R)-Methylmalonyl-CoA <=> (S)-Methylmalonyl-CoA (R02765, EC 5.1.99.1). Catalysed by methylmalonyl-CoA/ethylmalonyl-CoA epimerase: mce (SNE25_22950).
* (R)-Methylmalonyl-CoA <=> Succinyl-CoA (R00833, EC 5.4.99.2). Catalysed by methylmalonyl-CoA mutase, N-terminal domain: SNE25_31805; methylmalonyl-CoA mutase, C-terminal domain: SNE25_01370.
* Succinate <=> Fumarate. Quinone + Succinate <=> Hydroquinone + Fumarate (R02164, EC 1.3.5.1). Catalysed by succinate dehydrogenase flavoprotein subunit: SNE25_01405; succinate dehydrogenase iron-sulfur subunit: SNE25_01410; succinate dehydrogenase cytochrome b subunit: SNE25_01400.
* Fumarate <=> (S)-Malate. (S)-Malate <=> Fumarate + H2O (R01082, EC 4.2.1.2). Catalysed by fumarate hydratase, class II: fumC (SNE25_01245).
* (S)-3-Hydroxybutanoyl-CoA <=> Acetoacetyl-CoA. (S)-3-Hydroxybutanoyl-CoA + NAD+ <=> Acetoacetyl-CoA + NADH + H+ (R01975, EC 1.1.1.35). Catalysed by 3-hydroxyacyl-CoA dehydrogenase: SNE25_19125.
* Acetoacetyl-CoA <=> Acetyl-CoA. 2 Acetyl-CoA <=> CoA + Acetoacetyl-CoA (R00238, EC 2.3.1.16, 2.3.1.9). Catalysed by acetyl-CoA C-acetyltransferase: SNE25_24595; acetyl-CoA acyltransferase: SNE25_19130.
* Catechol <=> 2-Hydroxymuconate semialdehyde. Catechol + Oxygen <=> 2-Hydroxymuconate semialdehyde (R00816, EC 1.13.11.2). Catalysed by catechol 2,3-dioxygenase: SNE25_10275.
* 2-Hydroxymuconate <=> gamma-Oxalocrotonate (R03966, EC 5.3.2.6). Catalysed by 4-oxalocrotonate tautomerase: SNE25_19965, SNE25_26975.
* 4-Methylcatechol <=> 2-Hydroxy-5-methyl-cis,cis-muconic semialdehyde. 4-Methylcatechol + Oxygen <=> 2-Hydroxy-5-methyl-cis,cis-muconic semialdehyde (R05295, EC 1.13.11.2). Catalysed by catechol 2,3-dioxygenase: SNE25_10275.
* 2-Hydroxy-5-methyl-cis,cis-muconate <=> 2-Oxo-5-methyl-cis-muconate (R05389, EC 5.3.2.6). Catalysed by 4-oxalocrotonate tautomerase: SNE25_19965, SNE25_26975.
* Succinate <=> Succinyl-CoA. ATP + Succinate + CoA <=> ADP + Orthophosphate + Succinyl-CoA (R00405, EC 6.2.1.5). Catalysed by succinyl-CoA synthetase alpha subunit: sucD (SNE25_28575); succinyl-CoA synthetase beta subunit: sucC (SNE25_11750).
* 2-Oxoglutarate <=> Isocitrate. Isocitrate + NADP+ <=> 2-Oxoglutarate + CO2 + NADPH + H+ (R00267, EC 1.1.1.42). Catalysed by isocitrate dehydrogenase: SNE25_13875, SNE25_27725.
* Isocitrate <=> cis-Aconitate. Isocitrate <=> cis-Aconitate + H2O (R01900, EC 4.2.1.3). Catalysed by aconitate hydratase A / 2-methylisocitrate dehydratase: SNE25_30055.
* cis-Aconitate <=> Citrate. Citrate <=> cis-Aconitate + H2O (R01325, EC 4.2.1.3). Catalysed by aconitate hydratase A / 2-methylisocitrate dehydratase: SNE25_30055.
* (2S)-Ethylmalonyl-CoA <=> (2R)-Ethylmalonyl-CoA (R09979, EC 5.1.99.1). Catalysed by methylmalonyl-CoA/ethylmalonyl-CoA epimerase: mce.
* Oxaloacetate + Acetyl-CoA <=> Citrate. Citrate + CoA <=> Acetyl-CoA + H2O + Oxaloacetate (R00351, EC 2.3.3.1). Catalysed by citrate synthase: SNE25_14400.
* Isocitrate <=> Oxalosuccinate. Isocitrate + NADP+ <=> Oxalosuccinate + NADPH + H+ (R01899, EC 1.1.1.42). Catalysed by isocitrate dehydrogenase: SNE25_13875, SNE25_27725.
* Oxalosuccinate <=> 2-Oxoglutarate. Oxalosuccinate <=> 2-Oxoglutarate + CO2 (R00268, EC 1.1.1.42). Catalysed by isocitrate dehydrogenase: SNE25_13875, SNE25_27725.
* 2-Oxoglutarate <=> L-Glutamate. L-Glutamate + NADP+ + H2O <=> 2-Oxoglutarate + Ammonia + NADPH + H+ (R00248, EC 1.4.1.13, 1.4.1.3). Catalysed by glutamate dehydrogenase (NAD(P)+): SNE25_13685; glutamate synthase (NADPH) large chain: gltB (SNE25_22745); glutamate synthase (NADPH) small chain: SNE25_22740.
* Glutaryl-CoA <=> Crotonoyl-CoA. Glutaryl-CoA + Electron-transferring flavoprotein <=> Crotonoyl-CoA + Reduced electron-transferring flavoprotein + CO2 (R02488, EC 1.3.8.6). Catalysed by glutaryl-CoA dehydrogenase: SNE25_17665.
* L-Lysine <=> D-Lysine (R00460, EC 5.1.1.10). Catalysed by amino-acid racemase: SNE25_18180.
* L-2-Aminoadipate 6-semialdehyde <=> L-2-Aminoadipate (R13037). Catalysed by L-aminoadipate-semialdehyde dehydrogenase: SNE25_00410.
* Glycine <=> L-Serine. 5,10-Methylenetetrahydrofolate + Glycine + H2O <=> Tetrahydrofolate + L-Serine (R00945, EC 2.1.2.1). Catalysed by glycine hydroxymethyltransferase: glyA (SNE25_29830).
* D-Glycerate <=> 2-Phospho-D-glycerate. D-Glycerate + ATP <=> 2-Phospho-D-glycerate + ADP (R08572, EC 2.7.1.165). Catalysed by glycerate 2-kinase: SNE25_15435, SNE25_22420.
* 2-Phospho-D-glycerate <=> Phosphoenolpyruvate. 2-Phospho-D-glycerate <=> Phosphoenolpyruvate + H2O (R00658, EC 4.2.1.11). Catalysed by enolase 1/2/3: eno (SNE25_28535).
* (3S)-3-Hydroxyadipyl-CoA <=> 3-Oxoadipyl-CoA. (3S)-3-Hydroxyadipyl-CoA + NAD+ <=> 3-Oxoadipyl-CoA + NADH + H+ (R06941, EC 1.1.1.157). Catalysed by 3-hydroxybutyryl-CoA dehydrogenase: SNE25_15180.
* 3-Oxoadipyl-CoA <=> Succinyl-CoA. Succinyl-CoA + Acetyl-CoA <=> CoA + 3-Oxoadipyl-CoA (R00829, EC 2.3.1.16). Catalysed by acetyl-CoA acyltransferase: SNE25_19130.
* Acetate <=> Acetyl-CoA. ATP + Acetate + CoA <=> AMP + Diphosphate + Acetyl-CoA (R00235, EC 6.2.1.1). Catalysed by acetyl-CoA synthetase: acs (SNE25_31000).
* 10-Formyltetrahydrofolate <=> 5,10-Methenyltetrahydrofolate. 5,10-Methenyltetrahydrofolate + H2O <=> 10-Formyltetrahydrofolate + H+ (R01655, EC 3.5.4.9). Catalysed by methylenetetrahydrofolate dehydrogenase (NADP+) / methenyltetrahydrofolate cyclohydrolase: SNE25_17600.
* 5,10-Methenyltetrahydrofolate <=> 5,10-Methylenetetrahydrofolate. 5,10-Methylenetetrahydrofolate + NADP+ <=> 5,10-Methenyltetrahydrofolate + NADPH (R01220, EC 1.5.1.5). Catalysed by methylenetetrahydrofolate dehydrogenase (NADP+) / methenyltetrahydrofolate cyclohydrolase: SNE25_17600.
* 5,10-Methylenetetrahydrofolate <=> 5-Methyltetrahydrofolate. 5-Methyltetrahydrofolate + NAD+ <=> 5,10-Methylenetetrahydrofolate + NADH + H+ (R07168, EC 1.5.1.54). Catalysed by methylenetetrahydrofolate reductase (NADH): metF (SNE25_01120).
* Phosphoenolpyruvate <=> (2R)-O-Phospho-3-sulfolactate. (2R)-O-Phospho-3-sulfolactate <=> Sulfite + Phosphoenolpyruvate (R07476, EC 4.4.1.19). Catalysed by phosphosulfolactate synthase: SNE25_00395.
* (2R)-O-Phospho-3-sulfolactate <=> (2R)-3-Sulfolactate. (2R)-O-Phospho-3-sulfolactate + H2O <=> (2R)-3-Sulfolactate + Orthophosphate (R05789, EC 3.1.3.71). Catalysed by 2-phosphosulfolactate phosphatase: SNE25_01485.
* D-Galactonate <=> 2-Dehydro-3-deoxy-D-galactonate. D-Galactonate <=> 2-Dehydro-3-deoxy-D-galactonate + H2O (R03033, EC 4.2.1.6). Catalysed by galactonate dehydratase: dgoD (SNE25_12670).
* L-Aspartate <=> 4-Phospho-L-aspartate. ATP + L-Aspartate <=> ADP + 4-Phospho-L-aspartate (R00480, EC 2.7.2.4). Catalysed by aspartate kinase: SNE25_12270, SNE25_16760, SNE25_26915; bifunctional aspartokinase / homoserine dehydrogenase 1: thrA (SNE25_01450).
* 4-Phospho-L-aspartate <=> L-Aspartate 4-semialdehyde. L-Aspartate 4-semialdehyde + Orthophosphate + NADP+ <=> 4-Phospho-L-aspartate + NADPH + H+ (R02291, EC 1.2.1.11). Catalysed by aspartate-semialdehyde dehydrogenase: SNE25_31685.
* L-Ribulose 5-phosphate <=> D-Xylulose 5-phosphate (R05850, EC 5.1.3.4). Catalysed by L-ribulose-5-phosphate 4-epimerase: SNE25_05885.
* D-Fructose 6-phosphate <=> D-Fructose 1,6-bisphosphate. ATP + D-Fructose 6-phosphate <=> ADP + D-Fructose 1,6-bisphosphate (R00756, EC 2.7.1.11). Catalysed by 6-phosphofructokinase 1: pfkA (SNE25_02775), pfkA (SNE25_27085).
* (S)-Malate <=> Pyruvate + CO2. (S)-Malate + NADP+ <=> Pyruvate + CO2 + NADPH + H+ (R00216, EC 1.1.1.40). Catalysed by malate dehydrogenase (oxaloacetate-decarboxylating)(NADP+): SNE25_19925, SNE25_29755.
* Thiosulfate <=> Tetrathionate. 2 Thiosulfate + 2 Ferricytochrome c <=> Tetrathionate + 2 Ferrocytochrome c (R00029, EC 1.8.2.2). Catalysed by thiosulfate dehydrogenase: SNE25_11175.
* Thiosulfate <=> Sulfate. Thiosulfate + 5 H2O + 8 Ferricytochrome c <=> 2 Sulfate + 8 Ferrocytochrome c + 10 H+ (R10151). Catalysed by sulfane dehydrogenase subunit SoxC: soxC (SNE25_25790); S-disulfanyl-L-cysteine oxidoreductase SoxD: SNE25_25795.
* (Z)-But-2-ene-1,2,3-tricarboxylate <=> (2S,3R)-3-Hydroxybutane-1,2,3-tricarboxylate. (2S,3R)-3-Hydroxybutane-1,2,3-tricarboxylate <=> (Z)-But-2-ene-1,2,3-tricarboxylate + H2O (R04425, EC 4.2.1.99). Catalysed by aconitate hydratase A / 2-methylisocitrate dehydratase: SNE25_30055.
* (S)-Malate <=> Oxaloacetate. (S)-Malate + Quinone <=> Oxaloacetate + Hydroquinone (R00361, EC 1.1.5.4). Catalysed by malate dehydrogenase (quinone): SNE25_15125.
* Pyruvate <=> Phosphoenolpyruvate. ATP + Pyruvate <=> ADP + Phosphoenolpyruvate (R00200, EC 2.7.1.40). Catalysed by pyruvate kinase: pyk (SNE25_03515).
* Pyruvate <=> Acetyl-CoA. Pyruvate + CoA + NAD+ <=> Acetyl-CoA + CO2 + NADH + H+ (R00209, EC 1.2.1.104). Catalysed by pyruvate dehydrogenase E1 component subunit alpha: pdhA (SNE25_03030); pyruvate dehydrogenase E1 component subunit beta: SNE25_03695; dihydrolipoyl dehydrogenase: lpdA (SNE25_06460), lpdA (SNE25_11800), lpdA (SNE25_15580); pyruvate dehydrogenase E2 component (dihydrolipoyllysine-residue acetyltransferase): SNE25_03025.
* (S)-3-Hydroxybutanoyl-CoA <=> Acetoacetyl-CoA. (S)-3-Hydroxybutanoyl-CoA + NADP+ <=> Acetoacetyl-CoA + NADPH + H+ (R01976, EC 1.1.1.157). Catalysed by 3-hydroxybutyryl-CoA dehydrogenase: SNE25_15180.
* L-Glutamate <=> L-Glutamine. 2 L-Glutamate + NADP+ <=> L-Glutamine + 2-Oxoglutarate + NADPH + H+ (R00114, EC 1.4.1.13). Catalysed by glutamate synthase (NADPH) large chain: gltB; glutamate synthase (NADPH) small chain: SNE25_22740.
* L-Glutamate <=> 2-Oxoglutarate. L-Glutamate + NAD+ + H2O <=> 2-Oxoglutarate + Ammonia + NADH + H+ (R00243, EC 1.4.1.3). Catalysed by glutamate dehydrogenase (NAD(P)+): SNE25_13685.
* 2-Oxoglutarate <=> Succinyl-CoA. 2-Oxoglutarate + CoA + NAD+ <=> Succinyl-CoA + CO2 + NADH + H+ (R08549, EC 1.2.1.105). Catalysed by 2-oxoglutarate dehydrogenase E1 component: SNE25_29100; dihydrolipoyl dehydrogenase: lpdA; 2-oxoglutarate dehydrogenase E2 component (dihydrolipoamide succinyltransferase): SNE25_16745, odhB (SNE25_29095).
* L-Glutamate <=> L-Glutamyl-tRNA(Glu). tRNA(Glu) + L-Glutamate + ATP <=> L-Glutamyl-tRNA(Glu) + Diphosphate + AMP (R05578, EC 6.1.1.17). Catalysed by glutamyl-tRNA synthetase: gltX (SNE25_02600).
